One subsystem of Path2Models BMID000000141485, a genome-scale metabolic model of Rickettsia typhi str. B9991CWPP: 2 reactions and 1 gene.
The model assigns no subsystems; reactions are grouped by the KEGG pathway of their KEGG reaction, so a group may be only a fragment of its pathway. Arrows are two-way because the pipeline did not curate directions.

- 3-Hydroxy-2,6-dimethyl-5-methylene-heptanoyl-CoA <-> trans-2-Methyl-5-isopropylhexa-2,5-dienoyl-CoA + H2O in the intracellular. trans-2-Methyl-5-isopropylhexa-2,5-dienoyl-CoA hydro-lyase (EC 4.2.1.17), encoded by RTB9991CWPP_02640. KEGG R06412.
- 3-Hydroxy-2,6-dimethyl-5-methylene-heptanoyl-CoA <-> cis-2-Methyl-5-isopropylhexa-2,5-dienoyl-CoA + H2O in the intracellular. cis-2-Methyl-5-isopropylhexa-2,5-dienoyl-CoA hydro-lyase (EC 4.2.1.17), encoded by RTB9991CWPP_02640. KEGG R06411.

Subsystem: Limonene and pinene degradation